# Mismatch repair - Streptococcus mutans LJ23 (serotype k)
KEGG pathway smj03430
Organism: Streptococcus mutans LJ23 (serotype k) (Prokaryotes > Bacteria > Bacilli > Streptococcus)
Genes are placed on KEGG's reference pathway by orthology. The organism may not use every step.
Class: Genetic Information Processing > Replication and repair

[Genes]
- mutS (SMULJ23_1834): DNA mismatch repair protein [K03555]
- mutS2 (SMULJ23_0292): putative DNA mismatch repair protein [K07456]
- mutL (SMULJ23_1832): DNA mismatch repair protein [K03572]
- pcrA (SMULJ23_0869): ATP-dependent DNA helicase [K03657; EC 5.6.2.4]
- xseA (SMULJ23_1406): putative exodeoxyribonuclease VII large subunit [K03601; EC 3.1.11.6]
- xseB (SMULJ23_1405): exodeoxyribonuclease VII small subunit [K03602; EC 3.1.11.6]
- recJ (SMULJ23_0645): putative single-strand DNA-specific exonuclease [K07462; EC 3.1.-.-]
- ssb (SMULJ23_0299): single-stranded DNA-binding protein [K03111]
- ssb2 (SMULJ23_0214): single-stranded DNA-binding protein [K03111]
- dnaE (SMULJ23_0853): DNA polymerase III subunit alpha [K02337; EC 2.7.7.7]
- polC (SMULJ23_0102): DNA polymerase III subunit alpha [K03763; EC 2.7.7.7]
- dnaN (SMULJ23_0002): DNA polymerase III subunit beta [K02338; EC 2.7.7.7]
- dnaX (SMULJ23_0544): DNA polymerase III subunits gamma and tau [K02343; EC 2.7.7.7]
- holA (SMULJ23_1362): DNA polymerase III subunit delta [K02340; EC 2.7.7.7]
- holB (SMULJ23_0471): DNA polymerase III subunit delta' [K02341; EC 2.7.7.7]
- ligA (SMULJ23_0578): NAD-dependent DNA ligase LigA [K01972; EC 6.5.1.2]
- dam (SMULJ23_1487): putative site-specific DNA-methyltransferase [K06223; EC 2.1.1.72]
